07_14_2015_model (marichards/methanococcus): Unsaturated Fatty Acid Biosynthesis; Biotin Biosynthesis
Organism: an organism or community that the file does not name
10 reactions and 1 gene.

1. FACOAL150(ISO) (rxn05249_c0), EC 6.2.1.3
   H + CoA + ATP + fa3 → PPi + AMP + Iso C150 CoA C36H60N7O17P3S1  (cytosol)
   Genes: mmp0566

2. FACOAL160(ISO) (rxn05250_c0), EC 6.2.1.3
   H + CoA + ATP + fa6 → PPi + AMP + Iso C160 CoA C37H62N7O17P3S1  (cytosol)
   Genes: mmp0566

3. FACOAL170(ISO) (rxn05252_c0), EC 6.2.1.3
   H + CoA + ATP + fa11 → PPi + AMP + Iso C170 CoA C38H64N7O17P3S1  (cytosol)
   Genes: mmp0566

4. fatty-acid--CoA ligase (octadecanoate) (rxn09449_c0), EC 6.2.1.3
   H + CoA + ATP + Octadecanoate (n-C18:0) → PPi + AMP + Stearyl CoA n C180CoA C39H66N7O17P3S  (cytosol)
   Genes: mmp0566

5. FACOAL140(ISO) (rxn05247_c0), EC 6.2.1.3
   H + CoA + ATP + fa1 → PPi + AMP + Iso C140 CoA C35H58N7O17P3S1  (cytosol)
   Genes: mmp0566

6. FACOAL150(anteiso) (rxn05248_c0), EC 6.2.1.3
   H + CoA + ATP + fa4 → PPi + AMP + Anteiso C150 CoA C36H60N7O17P3S1  (cytosol)
   Genes: mmp0566

7. FACOAL170(anteiso) (rxn05251_c0), EC 6.2.1.3
   H + CoA + ATP + fa12 → PPi + AMP + Anteiso C170 CoA C38H64N7O17P3S1  (cytosol)
   Genes: mmp0566

8. fatty-acid--CoA ligase (tetradecanoate) (rxn05736_c0), EC 6.2.1.3
   H + CoA + ATP + Myristic_acid → PPi + AMP + Myristoyl-CoA  (cytosol)
   Genes: mmp0566

9. fatty-acid--CoA ligase (octadecenoate) (rxn09448_c0), EC 6.2.1.3
   H + CoA + ATP + octadecenoate → PPi + AMP + Octadecenoyl-CoA  (cytosol)
   Genes: mmp0566

10. fatty-acid--CoA ligase (hexadecenoate), peroxisomal (rxn09450_c0), EC 6.2.1.3
   H + CoA + ATP + hexadecenoate → PPi + AMP + Hexadecenoyl-CoA  (cytosol)
   Genes: mmp0566